Model Exported from COBRA Toolbox (duartetorreserick/Genome-scale_metabolic_reconstruction): Galactose metabolism
Organism: an organism or community that the file does not name
3 reactions and 9 genes.
The model file names no subsystems; reactions are grouped by the subsystem or pathway that their identifiers have in BiGG, VMH, KEGG or MetaCyc, so a group may be only a fragment of its pathway.

1. 2.4.1.67-RXN
   raffinose + galactinol => stachyose + myo-inositol  (cytosol)
   Genes: G_PHVUL.001G214300 [PHVUL.001G214300]

2. 2.4.1.123-RXN
   UDP-alpha-D-galactose + myo-inositol => H+ + UDP + galactinol  (cytosol)
   Genes: G_PHVUL.007G203400 [PHVUL.007G203400] or G_PHVUL.001G215300 [PHVUL.001G215300] or G_PHVUL.001G223700 [PHVUL.001G223700]

3. 2.4.1.82-RXN
   sucrose + galactinol => raffinose + myo-inositol  (cytosol)
   Genes: G_PHVUL.003G168800 [PHVUL.003G168800] or G_PHVUL.009G171600 [PHVUL.009G171600] or G_PHVUL.009G175400 [PHVUL.009G175400] or G_PHVUL.004G007100 [PHVUL.004G007100] or G_PHVUL.007G253200 [PHVUL.007G253200]

Genes: G_PHVUL.001G214300, G_PHVUL.007G203400, G_PHVUL.001G215300, G_PHVUL.001G223700, G_PHVUL.003G168800, G_PHVUL.009G171600, G_PHVUL.009G175400, G_PHVUL.004G007100, G_PHVUL.007G253200